AGORA2 Streptococcus pneumoniae PCS70012: Arginine and proline metabolism
Organism: Streptococcus pneumoniae PCS70012
14 reactions and 10 genes.

1. 5-deoxyadenosine nuclosidase
   5-Deoxyadenosine + H2O => 5-deoxyribose + Adenine  (cytosol)

2. Adenosylmethionine Decarboxylase, EC 4.1.1.50
   S-Adenosyl-L-methionine + H+ => S-Adenosylmethioninamine + CO2  (cytosol)

3. Arginine deiminase, EC 3.5.3.6
   L-arginine + H2O => L-citrulline + Ammonium  (cytosol)
   Genes: PCS70012_RS13595

4. arginine decarboxylase, EC 4.1.1.19
   L-arginine + H+ => agmatinium(2+) + CO2  (cytosol)
   Genes: PCS70012_RS07805

5. Agmantine deiminase, EC 3.5.3.12
   agmatinium(2+) + H2O => N-Carbamoylputrescine + Ammonium  (cytosol)
   Genes: PCS70012_RS07775

6. Carbamate kinase, EC 2.7.2.2
   ATP + CO2 + Ammonium <=> ADP + Carbamoyl phosphate + 2 H+  (cytosol)
   Genes: PCS70012_RS13585

7. L-Erythro-4-Hydroxyglutamate:2-Oxoglutarate Aminotransferase, EC 2.6.1.1
   2-Oxoglutarate + erythro-4-hydroxy-L-glutamate(1-) => 4-hydroxy-2-oxoglutarate(2-) + L-glutamate  (cytosol)
   Genes: PCS70012_RS04985

8. 2-dehydro-3-deoxy-phosphogluconate aldolase, EC 4.1.2.14
   4-hydroxy-2-oxoglutarate(2-) <=> glyoxylate + Pyruvate  (cytosol)
   Genes: PCS70012_RS10500 and PCS70012_RS10500

9. glutamate 5-kinase, EC 2.7.2.11
   ATP + L-glutamate => ADP + L-Glutamate 5-phosphate  (cytosol)
   Genes: 1159085.3.917.peg

10. Glutamate-5-semialdehyde dehydrogenase, reversible, EC 1.2.1.41
   L-Glutamate 5-phosphate + H+ + NADPH <=> L-Glutamate 5-semialdehyde + NADP+ + phosphate  (cytosol)
   Genes: 1159085.3.916.peg

11. methylthioadenosine nucleosidase, EC 3.2.2.16
   5-Methylthioadenosine + H2O => 5-Methylthio-D-ribose + Adenine  (cytosol)
   Genes: PCS70012_RS07420 and PCS70012_RS07420

12. ornithine transaminase, EC 2.6.1.13
   2-Oxoglutarate + Ornithine => L-Glutamate 5-semialdehyde + L-glutamate  (cytosol)

13. L-ProlineNADP+ 5-oxidoreductase, EC 1.5.1.2
   NADP+ + L-proline <=> 1-Pyrroline-5-carboxylate + 2 H+ + NADPH  (cytosol)
   Genes: PCS70012_RS07715

14. L-ProlineNAD+ 5-Oxidoreductase, EC 1.5.1.2, 1.5.99.8
   NAD+ + L-proline => 1-Pyrroline-5-carboxylate + 2 H+ + NADH  (cytosol)
   Genes: PCS70012_RS07715